CP038001 (sDiegoMart/coralme): Inorganic Ion Transport and Metabolism
Organism: an organism or community that the file does not name
47 reactions and 64 genes.
The model file names no subsystems; reactions are grouped by the subsystem or pathway that their identifiers have in BiGG, VMH, KEGG or MetaCyc, so a group may be only a fragment of its pathway.

1. Cuprous Oxidase (Cu+1), EC 1.16.3.-
   4 H+ + O2 + 4 Cu+ => 2 H2O + 4 Cu2+  (periplasm)
   Genes: G_PA14_37790 [DCC84_34000] and G_PA14_37810 [DCC84_34010]

2. Copper transport in via permease (no H+)
   Cu2+ [periplasm] => Cu2+ [cytosol]

3. Copper (Cu+2) ABC transporter (periplasm), EC 3.6.3.-, 3.6.3.4, 3.6.3.54
   ATP [cytosol] + H2O [cytosol] + Cu2+ [cytosol] => ADP [cytosol] + Phosphate [cytosol] + H+ [cytosol] + Cu2+ [periplasm]
   Genes: G_PA14_13170 [DCC84_03465]

4. FMNH2-dependent monooxygenase, EC 1.14.14.5
   O2 + Reduced FMN + Isethionic acid => H2O + H+ + Sulfite + FMN + Glycolaldehyde  (cytosol)
   Genes: G_PA14_19560 [DCC84_32380] or G_PA14_12710 [DCC84_18560]

5. FMNH2-dependent monooxygenase (methanesulfonate), EC 1.14.14.34, 1.14.14.5
   O2 + Reduced FMN + Methanesulfonate => H2O + H+ + Formaldehyde + Sulfite + FMN  (cytosol)
   Genes: G_PA14_19560 [DCC84_32380] or G_PA14_34190 [DCC84_23540]

6. FMNH2-dependent monooxygenase (ethanesulfonate), EC 1.14.14.5
   O2 + Reduced FMN + Ethanesulfonate => H2O + H+ + Sulfite + Acetaldehyde + FMN  (cytosol)
   Genes: G_PA14_19560 [DCC84_32380] or G_PA14_34190 [DCC84_23540]

7. FMNH2-dependent monooxygenase (butanesulfonate), EC 1.14.14.5
   O2 + Reduced FMN + Butanesulfonate => H2O + H+ + Sulfite + FMN + Butanal  (cytosol)
   Genes: G_PA14_19560 [DCC84_32380] or G_PA14_34190 [DCC84_23540]

8. FMNH2-dependent monooxygenase (sulfoacetate), EC 1.14.14.5
   O2 + Reduced FMN + Sulfoacetate => H2O + H+ + Sulfite + FMN + Glyoxylate  (cytosol)
   Genes: G_PA14_19560 [DCC84_32380] or G_PA14_34190 [DCC84_23540]

9. Iron transport from ferric-dicitrate via ABC system (periplasm), EC 3.6.3.34
   ATP [cytosol] + H2O [cytosol] + Fe(III)dicitrate [periplasm] => ADP [cytosol] + Phosphate [cytosol] + H+ [cytosol] + 2 Citrate [cytosol] + Fe3+ [cytosol]
   Genes: G_PA14_26360 [DCC84_03125] and G_PA14_26400 [DCC84_03135] and G_PA14_26390 [DCC84_03130]

10. Release of Fe(III) from ferric 2,3-dihydroxybenzoylserine
   Ferric 2,3-dihydroxybenzoylserine => Fe3+ + 2,3-dihydroxybenzoylserine  (cytosol)

11. Enterochelin transport (secretion periplasm)
   H+ [periplasm] + Enterochelin [periplasm] => H+ [cytosol] + Enterochelin [extracellular space]
   Genes: G_PA14_65750 [DCC84_02580]

12. Enterobactin Fe(III) binding (spontaneous)
   Fe3+ + Enterochelin => Fe-enterobactin  (extracellular space)
   Genes: G_PA_s0001 [PA_s0001]

13. Mercury (Hg+2) transport out via proton antiport (periplasm)
   H+ [periplasm] + Hg2+ [cytosol] => H+ [cytosol] + Hg2+ [periplasm]
   Genes: G_PA14_12610 [DCC84_29815]

14. Magnesium (+2) transport in via diffusion
   Magnesium [periplasm] => Magnesium [cytosol]
   Genes: G_PA14_52460 [DCC84_25900] or G_PA14_12300 [DCC84_29895]

15. Magnesium (Mg+2) ABC transporter (ubtake, periplasm), EC 3.6.3.2
   ATP [cytosol] + H2O [cytosol] + Magnesium [periplasm] => ADP [cytosol] + Phosphate [cytosol] + H+ [cytosol] + Magnesium [cytosol]
   Genes: G_PA14_63800 [DCC84_16440]

16. Molybdate transport via ABC system (periplasm), EC 3.6.3.29
   ATP [cytosol] + H2O [cytosol] + Molybdate [periplasm] => ADP [cytosol] + Phosphate [cytosol] + H+ [cytosol] + Molybdate [cytosol]
   Genes: G_PA14_40390 [DCC84_16525] and G_PA14_40410 [DCC84_16520] and G_PA14_40420 [DCC84_16515]

17. Sodium transport out via proton antiport (cytoplasm to periplasm)
   H+ [periplasm] + Sodium [cytosol] => H+ [cytosol] + Sodium [periplasm]
   Genes: G_PA14_13620 [DCC84_31640] or G_PA14_17010 [DCC84_06220]

18. Ammonia reversible transport (periplasm)
   Ammonium [periplasm] <=> Ammonium [cytosol]
   Genes: G_PA14_69795 [DCC84_32865] or G_PA14_24780 [DCC84_09675]

19. NO transport (diffusion)
   Nitric oxide [periplasm] <=> Nitric oxide [cytosol]

20. O2 transport via diffusion (periplasm)
   O2 [periplasm] <=> O2 [cytosol]
   Genes: G_PA_s0001 [PA_s0001]

21. Phosphate reversible transport via symport (periplasm)
   H+ [periplasm] + Phosphate [periplasm] <=> Phosphate [cytosol] + H+ [cytosol]
   Genes: G_PA14_55770 [DCC84_06760] or G_PA14_05870 [DCC84_26255]

22. Phosphate transport via ABC system (uptake, periplasm), EC 3.6.3.27
   ATP [cytosol] + H2O [cytosol] + Phosphate [periplasm] => ADP [cytosol] + 2 Phosphate [cytosol] + H+ [cytosol]
   Genes: G_PA14_70830 [DCC84_33370] and G_PA14_70810 [DCC84_33365] and G_PA14_70850 [DCC84_33375] and G_PA14_70860 [DCC84_33380]

23. Salmochelin S4 Fe III reduction Fe III unloading
   Reduced riboflavin + 2 Salmochelin-S4-Fe-III => 2 H+ + Riboflavin + 2 Fe2+ + 2 Salmochelin-S4  (cytosol)

24. Iron (Fe+2) transport out via proton antiport (periplasm)
   H+ [periplasm] + Fe2+ [cytosol] => H+ [cytosol] + Fe2+ [periplasm]
   Genes: G_PA14_12610 [DCC84_29815]

25. Iron (+2) transport in via permease (no H+)
   Fe2+ [periplasm] => Fe2+ [cytosol]
   Genes: G_PA14_69300 [DCC84_32695]

26. Ferroxidase, EC 1.16.3.1
   4 H+ + O2 + 4 Fe2+ => 2 H2O + 4 Fe3+  (periplasm)
   Genes: G_PA14_18670 [DCC84_27660]

27. Iron (III) transport via ABC system (periplasm to cytoplasm), EC 3.6.3.30
   ATP [cytosol] + H2O [cytosol] + Fe3+ [periplasm] => ADP [cytosol] + Phosphate [cytosol] + H+ [cytosol] + Fe3+ [cytosol]
   Genes: (G_PA14_62000 [DCC84_02780] and G_PA14_62010 [DCC84_02775] and G_PA14_18600 [DCC84_27685]) or (G_PA14_68900 [DCC84_32475] and G_PA14_68890 [DCC84_32470] and G_PA14_18600 [DCC84_27685])

28. Salmochelin S4 transport secretion periplasm
   H+ [periplasm] + Salmochelin-S4 [periplasm] => H+ [cytosol] + Salmochelin-S4 [extracellular space]

29. Sulfate transport via ABC system (periplasm), EC 3.6.3.25
   ATP [cytosol] + H2O [cytosol] + Sulfate [periplasm] => ADP [cytosol] + Phosphate [cytosol] + H+ [cytosol] + Sulfate [cytosol]
   Genes: (G_PA14_03650 [DCC84_00960] and G_PA14_03700 [DCC84_00945] and G_PA14_03680 [DCC84_00950] and G_PA14_03670 [DCC84_00955]) or (G_PA14_03650 [DCC84_00960] and G_PA14_03680 [DCC84_00950] and G_PA14_03670 [DCC84_00955] and G_PA14_45110 [DCC84_24525])

30. Thiosulfate transport via ABC system (periplasm), EC 3.6.3.25
   ATP [cytosol] + H2O [cytosol] + Thiosulfate [periplasm] => ADP [cytosol] + Phosphate [cytosol] + H+ [cytosol] + Thiosulfate [cytosol]
   Genes: (G_PA14_03650 [DCC84_00960] and G_PA14_03700 [DCC84_00945] and G_PA14_03680 [DCC84_00950] and G_PA14_03670 [DCC84_00955]) or (G_PA14_03650 [DCC84_00960] and G_PA14_03680 [DCC84_00950] and G_PA14_03670 [DCC84_00955] and G_PA14_45110 [DCC84_24525])

31. Arsenate reductase, EC 1.20.4.1
   2 Reduced glutathione + Arsenate => H2O + Oxidized glutathione + Arsenite  (cytosol)
   Genes: G_PA14_51980 [DCC84_25730] or G_PA14_35100 [DCC84_16465]

32. Mercury (Hg+2) ABC transporter (periplasm), EC 3.6.3.3, 3.6.3.5
   ATP [cytosol] + H2O [cytosol] + Hg2+ [cytosol] => ADP [cytosol] + Phosphate [cytosol] + H+ [cytosol] + Hg2+ [periplasm]
   Genes: G_PA14_16660 [DCC84_32130]

33. Nitrite transport in via proton symport, reversible (periplasm)
   H+ [periplasm] + Nitrite [periplasm] <=> H+ [cytosol] + Nitrite [cytosol]
   Genes: G_PA14_28170 [DCC84_31645] or G_PA14_41510 [DCC84_08355]

34. Cadmium (Cd+2) ABC transporter (periplasm), EC 3.6.3.3, 3.6.3.46, 3.6.3.5
   ATP [cytosol] + H2O [cytosol] + Cadmium [cytosol] => ADP [cytosol] + Phosphate [cytosol] + H+ [cytosol] + Cadmium [periplasm]
   Genes: G_PA14_16660 [DCC84_32130]

35. Cadmium (+2) transport in via permease (no H+)
   Cadmium [periplasm] => Cadmium [cytosol]

36. Cobalt transport in via permease (no H+)
   Co2+ [periplasm] => Co2+ [cytosol]
   Genes: G_PA14_12300 [DCC84_29895]

37. Cobalt (Co+2) ABC transporter (periplasm), EC 3.6.3.3, 3.6.3.5
   ATP [cytosol] + H2O [cytosol] + Co2+ [cytosol] => ADP [cytosol] + Phosphate [cytosol] + H+ [cytosol] + Co2+ [periplasm]
   Genes: G_PA14_16660 [DCC84_32130]

38. Potassium ABC transporter (periplasm), EC 3.6.3.10, 3.6.3.12
   ATP [cytosol] + H2O [cytosol] + Potassium [periplasm] => ADP [cytosol] + Phosphate [cytosol] + H+ [cytosol] + Potassium [cytosol]
   Genes: G_PA14_43400 [DCC84_09305] and G_PA14_43380 [DCC84_09310] and G_PA14_43370 [DCC84_09315] and G_PA14_43405 [DCC84_09300]

39. Potassium transport out via proton antiport (periplasm)
   H+ [periplasm] + Potassium [cytosol] => H+ [cytosol] + Potassium [periplasm]
   Genes: G_PA14_48700 [DCC84_20195] or G_PA14_66380 [DCC84_02370] or G_PA14_72940 [DCC84_33545]

40. Potassium transport in via proton symport (periplasm)
   H+ [periplasm] + Potassium [periplasm] => H+ [cytosol] + Potassium [cytosol]
   Genes: G_PA14_52400 [DCC84_27410] or (G_PA14_00170 [DCC84_00085] and G_PA14_40470 [DCC84_26635]) or (G_PA14_00170 [DCC84_00085] and G_PA14_40470 [DCC84_26635]) or G_PA14_67630 [DCC84_23815]

41. Manganese (Mn+2) transport out via proton antiport (periplasm)
   H+ [periplasm] + Mn2+ [cytosol] => H+ [cytosol] + Mn2+ [periplasm]
   Genes: G_PA14_05200 [DCC84_04425] or G_PA14_12610 [DCC84_29815]

42. Manganese Mn2 transport via ABC system periplasm, EC 3.6.3.35, 3.6.3.-
   ATP [cytosol] + H2O [cytosol] + Mn2+ [periplasm] => ADP [cytosol] + Phosphate [cytosol] + H+ [cytosol] + Mn2+ [cytosol]
   Genes: G_PA14_33560 [DCC84_23630] and G_PA14_33540 [DCC84_23640] and G_PA14_33550 [DCC84_23635]

43. Nickle (Ni+2) transport out via proton antiport (periplasm)
   H+ [periplasm] + Nickel [cytosol] => H+ [cytosol] + Nickel [periplasm]
   Genes: G_PA14_05200 [DCC84_04425] or G_PA14_12610 [DCC84_29815]

44. Nickel transport via ABC system (uptake, periplasm), EC 3.6.3.24
   ATP [cytosol] + H2O [cytosol] + Nickel [periplasm] => ADP [cytosol] + Phosphate [cytosol] + H+ [cytosol] + Nickel [cytosol]

45. Zinc (Zn+2) ABC transporter, efflux (periplasm), EC 3.6.3.5, 3.6.3.3
   ATP [cytosol] + H2O [cytosol] + Zinc [cytosol] => ADP [cytosol] + Phosphate [cytosol] + H+ [cytosol] + Zinc [periplasm]
   Genes: G_PA14_16660 [DCC84_32130]

46. Zinc transport in via permease (no H+)
   Zinc [periplasm] => Zinc [cytosol]
   Genes: G_PA14_57990 [DCC84_28840]

47. Zinc (Zn+2) transport via ABC system (periplasm), EC 3.6.3.5, 3.6.3.-
   ATP [cytosol] + H2O [cytosol] + Zinc [periplasm] => ADP [cytosol] + Phosphate [cytosol] + H+ [cytosol] + Zinc [cytosol]
   Genes: (G_PA14_72550 [DCC84_00395] and G_PA14_72590 [DCC84_00380] and G_PA14_72580 [DCC84_00385]) or (G_PA14_33560 [DCC84_23630] and G_PA14_33550 [DCC84_23635] and G_PA14_33540 [DCC84_23640])

Genes: G_PA14_16660, G_PA14_12300, G_PA14_37790, G_PA14_37810, G_PA14_13170, G_PA14_19560, G_PA14_12710, G_PA14_34190, G_PA14_12610, G_PA14_69300, G_PA14_62000, G_PA14_62010, G_PA14_18600, G_PA14_68900, G_PA14_68890, G_PA14_26360, G_PA14_26400, G_PA14_26390, G_PA14_65750, G_PA14_18670, G_PA14_43400, G_PA14_43380, G_PA14_43370, G_PA14_43405, G_PA14_48700, G_PA14_66380, G_PA14_72940, G_PA14_52460, G_PA14_63800, G_PA14_05200, G_PA14_33560, G_PA14_33540, G_PA14_33550, G_PA14_40390, G_PA14_40410, G_PA14_40420, G_PA14_13620, G_PA14_17010, G_PA14_69795, G_PA14_24780, G_PA_s0001, G_PA14_55770, G_PA14_05870, G_PA14_70830, G_PA14_70810, G_PA14_70850, G_PA14_70860, G_PA14_03650, G_PA14_03700, G_PA14_03680, G_PA14_03670, G_PA14_45110, G_PA14_57990, G_PA14_72550, G_PA14_72590, G_PA14_72580, G_PA14_51980, G_PA14_35100, G_PA14_52400, G_PA14_00170, G_PA14_40470, G_PA14_67630, G_PA14_28170, G_PA14_41510